BiGGr 562_13958: Cofactor and Prosthetic Group Biosynthesis
Organism: Escherichia coli (genome 562.13958)
145 reactions and 132 genes.
The model file names no subsystems; reactions are grouped by the subsystem or pathway that their identifiers have in BiGG, VMH, KEGG or MetaCyc, so a group may be only a fragment of its pathway.

1. 3,4-Dihydroxy-2-butanone-4-phosphate synthase, EC 4.1.99.12
   D-ribulose 5-phosphate(2-) → (2S)-2-hydroxy-3-oxobutyl phosphate(2-) + formate + hydron  (cytosol)
   Genes: ADJIJLNK_03025

2. 5-amino-6-(5-phosphoribosylamino)uracil reductase, EC 1.1.1.193
   5-amino-6-(5-phospho-D-ribosylamino)uracil(2-) + hydron + NADPH(4-) → 5-amino-6-(5-phosphoribitylamino)uracil(2-) + NADP(3-)  (cytosol)
   Genes: ADJIJLNK_00410

3. pyrimidine phosphatase, EC 3.1.3.-, 3.1.3.104
   5-amino-6-(5-phosphoribitylamino)uracil(2-) + H2O → 5-amino-6-(D-ribitylamino)uracil + phosphate  (cytosol)
   Genes: ADJIJLNK_00892 or ADJIJLNK_03801

4. glutathione oxidoreductase, EC 1.8.1.7
   glutathione disulfide(2-) + hydron + NADPH(4-) ⇌ 2 glutathionate(1-) + NADP(3-)  (cytosol)
   Genes: ADJIJLNK_03481

5. formaldehyde glutathione ligase (spontaneous), EC 4.4.1.22
   formaldehyde + glutathionate(1-) ⇌ S-(hydroxymethyl)glutathione(1-)  (cytosol)
   Genes: none (spontaneous)

6. formaldehyde dehydrogenase, EC 1.1.1, 1.1.1.284
   S-(hydroxymethyl)glutathione(1-) + NAD(1-) ⇌ S-formylglutathionate(1-) + hydron + NADH(2-)  (cytosol)
   Genes: ADJIJLNK_00354

7. S-Formylglutathione hydralase, EC 3.1.2.12
   S-formylglutathionate(1-) + H2O → formate + glutathionate(1-) + hydron  (cytosol)
   Genes: ADJIJLNK_02151 or ADJIJLNK_00353

8. coproporphyrinogen oxidase (O2 required), EC 1.3.3.3
   coproporphyrinogen III(4-) + 2 hydron + dioxygen → 2 CO2 + 2 H2O + protoporphyrinogen(2-)  (cytosol)
   Genes: ADJIJLNK_02438

9. protoporphyrinogen oxidase (aerobic), EC 1.3.3.4
   1.5 dioxygen + protoporphyrinogen(2-) → 3 H2O + protoporphyrinate  (cytosol)
   Genes: ADJIJLNK_03836

10. Ferrochelatase, EC 4.99.1.1
   iron(2+) + protoporphyrinate → 2 hydron + ferroheme b(2-)  (cytosol)
   Genes: ADJIJLNK_00470 or ADJIJLNK_02433 or ADJIJLNK_01068

11. uroporphyrinogen decarboxylase (uroporphyrinogen III), EC 4.1.1.37
   4 hydron + uroporphyrinogen III(8-) → 4 CO2 + coproporphyrinogen III(4-)  (cytosol)
   Genes: ADJIJLNK_03985

12. Oxygen Independent coproporphyrinogen-III oxidase, EC 1.3.98.3, 1.3.99.22
   2 (S)-S-adenosyl-L-methionine + coproporphyrinogen III(4-) → 2 CO2 + 2 5'-deoxyadenosine + 2 L-methionine + protoporphyrinogen(2-)  (cytosol)
   Genes: ADJIJLNK_03852

13. 5'-deoxyadenosine nuclosidase
   5'-deoxyadenosine + H2O → 5-deoxy-D-ribose + adenine  (cytosol)
   Genes: ADJIJLNK_00154

14. protoporphyrinogen oxidase (anaerobic), EC 1.3.3.4
   3 fumarate(2-) + protoporphyrinogen(2-) → protoporphyrinate + 3 succinate(2-)  (cytosol)
   Genes: ADJIJLNK_03836

15. thiamine-phosphate diphosphorylase, EC 2.5.1.3
   4-amino-2-methyl-5-diphosphonatooxymethylpyrimidine(3-) + 4-methyl-5-(2-phosphonatooxyethyl)thiazole(2-) + hydron → diphosphate(3-) + thiamine(1+) monophosphate(2-)  (cytosol)
   Genes: ADJIJLNK_03981

16. (L-seryl)adenylate synthase
   ATP(4-) + hydron + L-serine ⇌ diphosphate(3-) + L-seryl-AMP  (cytosol)
   Genes: ADJIJLNK_00579

17. enterochelin synthase
   3 2,3-dihydroxybenzoyl 5'-adenylate(1-) + 3 L-seryl-AMP → 6 adenosine 5'-monophosphate(2-) + enterobactin + 9 hydron  (cytosol)
   Genes: ADJIJLNK_00575

18. phosphopantothenoylcysteine decarboxylase, EC 4.1.1.36
   N-[(R)-4-phosphonatopantothenoyl]-L-cysteinate(3-) + hydron → CO2 + D-pantetheine 4'-phosphate(2-)  (cytosol)
   Genes: ADJIJLNK_03628

19. pantetheine-phosphate adenylyltransferase, EC 2.7.7.3
   ATP(4-) + hydron + D-pantetheine 4'-phosphate(2-) → 3'-dephospho-CoA(2-) + diphosphate(3-)  (cytosol)
   Genes: ADJIJLNK_03623

20. dephospho-CoA kinase, EC 2.7.1.24
   ATP(4-) + 3'-dephospho-CoA(2-) → ADP(3-) + coenzyme A(4-) + hydron  (cytosol)
   Genes: ADJIJLNK_00099

21. ThDP adenylyl transferase, EC 2.7.7
   ADP(3-) + hydron + thiamine(1+) diphosphate(3-) → adenosine thiamine triphosphate(2-) + phosphate  (cytosol)

22. o-succinylbenzoate-CoA ligase, EC 6.2.1.26
   ATP(4-) + coenzyme A(4-) + 2-succinatobenzoate → adenosine 5'-monophosphate(2-) + diphosphate(3-) + 4-(2-carboxyphenyl)-4-oxobutanoyl-CoA(5-)  (cytosol)
   Genes: ADJIJLNK_02260

23. 1,4-dihydroxy-2-napthoyl-CoA synthase
   hydron + 4-(2-carboxyphenyl)-4-oxobutanoyl-CoA(5-) → 1,4-dihydroxy-2-naphthoyl-CoA(4-) + H2O  (cytosol)
   Genes: ADJIJLNK_02262

24. 1,4-dihydroxy-2-napthoyl-CoA thioesterase
   1,4-dihydroxy-2-naphthoyl-CoA(4-) + H2O → coenzyme A(4-) + 1,4-dihydroxy-2-naphthoate + hydron  (cytosol)
   Genes: ADJIJLNK_01688

25. 1,4-dihydroxy-2-naphthoate octaprenyltransferase, EC 2.5.1.74
   1,4-dihydroxy-2-naphthoate + hydron + all-trans-octaprenyl diphosphate(3-) → 2-demethylmenaquinol-8 + CO2 + diphosphate(3-)  (cytosol)
   Genes: ADJIJLNK_03919

26. S-adenosylmethione:2-demthylmenaquinole methyltransferase (menaquinone 8), EC 2.1.1.163
   2-demethylmenaquinol-8 + (S)-S-adenosyl-L-methionine → S-adenosyl-L-homocysteine zwitterion + hydron + menaquinol-8  (cytosol)
   Genes: ADJIJLNK_03821

27. nicotinamide-nucleotide adenylyltransferase, EC 2.7.7.1, 2.7.7.18
   ATP(4-) + hydron + NMN(-) → NAD(1-) + diphosphate(3-)  (cytosol)
   Genes: ADJIJLNK_04390 or ADJIJLNK_00633

28. NAD kinase, EC 2.7.1.23
   ATP(4-) + NAD(1-) → ADP(3-) + hydron + NADP(3-)  (cytosol)
   Genes: ADJIJLNK_02608

29. 2,3-dihydro-2,3-dihydroxybenzoate dehydrogenase, EC 1.3.1.28
   2,3-dihydroxy-2,3-dihydrobenzoate + NAD(1-) ⇌ 2,3-dihydroxybenzoate + hydron + NADH(2-)  (cytosol)
   Genes: ADJIJLNK_00589

30. 2,3-dihydroxybenzoate adenylate synthase, EC 2.7.7.58
   2,3-dihydroxybenzoate + ATP(4-) + hydron → 2,3-dihydroxybenzoyl 5'-adenylate(1-) + diphosphate(3-)  (cytosol)
   Genes: ADJIJLNK_00587

31. 1-deoxy-D-xylulose 5-phosphate synthase, EC 2.2.1.7
   glyceraldehyde 3-phosphate(2-) + hydron + pyruvate → CO2 + 1-deoxy-D-xylulose 5-phosphate(2-)  (cytosol)
   Genes: ADJIJLNK_00416

32. 1-deoxy-D-xylulose reductoisomerase, EC 1.1.1.267
   1-deoxy-D-xylulose 5-phosphate(2-) + hydron + NADPH(4-) → 2-C-methyl-D-erythritol 4-phosphate(2-) + NADP(3-)  (cytosol)
   Genes: ADJIJLNK_00167

33. 2-C-methyl-D-erythritol 4-phosphate cytidylyltransferase, EC 2.7.7.60
   2-C-methyl-D-erythritol 4-phosphate(2-) + CTP(4-) + hydron → 4-CDP-2-C-methyl-D-erythritol(2-) + diphosphate(3-)  (cytosol)
   Genes: ADJIJLNK_02737

34. 4-(cytidine 5'-diphospho)-2-C-methyl-D-erythritol kinase, EC 2.7.1.148
   4-CDP-2-C-methyl-D-erythritol(2-) + ATP(4-) → 4-CDP-2-C-methyl-D-erythritol 2-phosphate(4-) + ADP(3-) + hydron  (cytosol)
   Genes: ADJIJLNK_01229

35. 2-C-methyl-D-erythritol 2,4-cyclodiphosphate synthase, EC 4.6.1.12
   4-CDP-2-C-methyl-D-erythritol 2-phosphate(4-) → 2-C-methyl-D-erythritol 2,4-cyclic diphosphate(2-) + cytidine 5'-monophosphate(2-)  (cytosol)
   Genes: ADJIJLNK_02736

36. nicotinate-nucleotide diphosphorylase (carboxylating), EC 2.4.2.19
   2 hydron + 5-O-phosphonato-alpha-D-ribofuranosyl diphosphate(5-) + quinolinate(2-) → CO2 + nicotinate D-ribonucleotide(2-) + diphosphate(3-)  (cytosol)
   Genes: ADJIJLNK_00104

37. Nicotinate-nucleotide dimethylbenzimidazole phosphoribosyltransferase, EC 2.4.2.21
   5,6-dimethylbenzimidazole + nicotinate D-ribonucleotide(2-) → alpha-ribazole 5'-phosphate(2-) + hydron + nicotinate  (cytosol)
   Genes: ADJIJLNK_01988

38. alpha-ribazole 5-phosphate phosphatase, EC 3.1.3.73
   alpha-ribazole 5'-phosphate(2-) + H2O → phosphate + alpha-ribazole  (cytosol)
   Genes: ADJIJLNK_00632

39. Adenosylcobalamin 5'-phosphate synthase, EC 2.7.8.26
   adenosylcobinamide guanosyl diphosphate(1-) + alpha-ribazole → cobamamide + guanosine 5'-monophosphate(2-) + hydron  (cytosol)
   Genes: ADJIJLNK_01989

40. cob(I)alamin adenosyltransferase, EC 2.5.1.17
   ATP(4-) + cob(I)alamin(1-) + hydron ⇌ cobamamide + triphosphate(4-)  (cytosol)
   Genes: ADJIJLNK_01294

41. Cobinamide adenyltransferase, EC 2.5.1.17
   ATP(4-) + cobinamide + hydron ⇌ adenosylcobinamide + triphosphate(4-)  (cytosol)
   Genes: ADJIJLNK_01294

42. Adenosyl cobinamide kinase, EC 2.7.1.156
   adenosylcobinamide + ATP(4-) → adenosylcobinamide phosphate(1-) + ADP(3-) + hydron  (cytosol)
   Genes: ADJIJLNK_01990

43. Adenosyl cobinamide phosphate guanyltransferase, EC 2.7.7.62
   adenosylcobinamide phosphate(1-) + GTP(4-) + hydron → adenosylcobinamide guanosyl diphosphate(1-) + diphosphate(3-)  (cytosol)
   Genes: ADJIJLNK_01990

44. Octaprenyl-hydroxybenzoate decarboxylase, EC 4.1.1.98
   4-hydroxy-3-octaprenylbenzoate + hydron → 2-octaprenylphenol + CO2  (cytosol)
   Genes: ADJIJLNK_02312

45. 2-Octaprenylphenol hydroxylase (anaerobic)
   2-octaprenylphenol + 2 ATP(4-) + 3 H2O + NAD(1-) → 3-(all-trans-octaprenyl)benzene-1,2-diol + 2 ADP(3-) + 3 hydron + NADH(2-) + 2 phosphate  (cytosol)

46. 2-octaprenyl-6-hydroxyphenol methylase, EC 2.1.1.222
   3-(all-trans-octaprenyl)benzene-1,2-diol + (S)-S-adenosyl-L-methionine → 2-methoxy-6-(all-trans-octaprenyl)phenol + S-adenosyl-L-homocysteine zwitterion + hydron  (cytosol)
   Genes: ADJIJLNK_02230

47. 2-octaprenyl-6-methoxyphenol hydroxylase (NADPH)
   2-methoxy-6-(all-trans-octaprenyl)phenol + hydron + NADPH(4-) + dioxygen → 6-methoxy-2-octaprenylhydroquinone + H2O + NADP(3-)  (cytosol)
   Genes: ADJIJLNK_02898

48. 2-Octaprenyl-6-methoxy-benzoquinol methylase, EC 2.1.1.201
   6-methoxy-2-octaprenylhydroquinone + (S)-S-adenosyl-L-methionine → 5-methoxy-2-methyl-3-octaprenylhydroquinone + S-adenosyl-L-homocysteine zwitterion + hydron  (cytosol)
   Genes: ADJIJLNK_03821

49. 2-Octaprenyl-3-methyl-6-methoxy-1,4-benzoquinol hydroxylase (anaerobic)
   5-methoxy-2-methyl-3-octaprenylhydroquinone + 2 ATP(4-) + 3 H2O + NAD(1-) → 3-demethylubiquinol-8 + 2 ADP(3-) + 3 hydron + NADH(2-) + 2 phosphate  (cytosol)

50. 3-Dimethylubiquinonol 3-methyltransferase, EC 2.1.1.64
   3-demethylubiquinol-8 + (S)-S-adenosyl-L-methionine → S-adenosyl-L-homocysteine zwitterion + hydron + ubiquinol-8  (cytosol)
   Genes: ADJIJLNK_02230

51. 1-hydroxy-2-methyl-2-(E)-butenyl 4-diphosphate reductase (dmpp), EC 1.17.1.2
   (2E)-4-hydroxy-3-methylbut-2-enyl diphosphate(3-) + hydron + NADH(2-) → prenyl diphosphate(3-) + H2O + NAD(1-)  (cytosol)
   Genes: ADJIJLNK_00026

52. dimethylallyltranstransferase, EC 2.5.1.1
   prenyl diphosphate(3-) + isopentenyl diphosphate(3-) → geranyl diphosphate(3-) + diphosphate(3-)  (cytosol)
   Genes: ADJIJLNK_00417

53. geranyltranstransferase, EC 2.5.1.10
   geranyl diphosphate(3-) + isopentenyl diphosphate(3-) → 2-trans,6-trans-farnesyl diphosphate(3-) + diphosphate(3-)  (cytosol)
   Genes: ADJIJLNK_00417

54. Undecaprenyl diphosphate synthase, EC 2.5.1, 2.5.1.31, 2.5.1.
   2-trans,6-trans-farnesyl diphosphate(3-) + 8 isopentenyl diphosphate(3-) → 8 diphosphate(3-) + ditrans,polycis-undecaprenyl diphosphate(3-)  (cytosol)
   Genes: ADJIJLNK_00168

55. Octaprenyl pyrophosphate synthase, EC 2.5.1.90
   2-trans,6-trans-farnesyl diphosphate(3-) + 5 isopentenyl diphosphate(3-) → all-trans-octaprenyl diphosphate(3-) + 5 diphosphate(3-)  (cytosol)
   Genes: ADJIJLNK_03167

56. Hydroxybenzoate octaprenyltransferase, EC 2.5.1.39
   4-hydroxybenzoate + all-trans-octaprenyl diphosphate(3-) → 4-hydroxy-3-octaprenylbenzoate + diphosphate(3-)  (cytosol)
   Genes: ADJIJLNK_04032

57. isopentenyl-diphosphate D-isomerase, EC 5.3.3.2
   isopentenyl diphosphate(3-) ⇌ prenyl diphosphate(3-)  (cytosol)
   Genes: ADJIJLNK_02880

58. NAD nucleosidase, EC 3.2.2.5, 3.2.2.6, 3.5.1.-
   H2O + NAD(1-) → ADP-D-ribose(2-) + hydron + nicotinamide  (cytosol)

59. 1-hydroxy-2-methyl-2-(E)-butenyl 4-diphosphate reductase (ipdp), EC 1.17.1.2
   (2E)-4-hydroxy-3-methylbut-2-enyl diphosphate(3-) + hydron + NADH(2-) → H2O + isopentenyl diphosphate(3-) + NAD(1-)  (cytosol)
   Genes: ADJIJLNK_00026

60. Pyridoxine 5'-phosphate synthase
   1-deoxy-D-xylulose 5-phosphate(2-) + NAD(1-) + 4-(phosphonatooxy)-L-threonine(2-) → CO2 + 2 H2O + hydron + NADH(2-) + pyridoxine 5'-phosphate(2-) + phosphate  (cytosol)
   Genes: ADJIJLNK_02560 and ADJIJLNK_00049

61. diaminohydroxyphosphoribosylaminopryrimidine deaminase (25drapp), EC 3.5.4.26
   2,5-diamino-6-(1-D-ribosylamino)pyrimidin-4(3H)-one 5'-phosphate(2-) + H2O + hydron → 5-amino-6-(5-phospho-D-ribosylamino)uracil(2-) + ammonium  (cytosol)
   Genes: ADJIJLNK_00410

62. aspartate 1-decarboxylase, EC 4.1.1.11, 4.1.1.15
   L-aspartate(1-) + hydron → beta-alanine + CO2  (cytosol)
   Genes: ADJIJLNK_00126

63. pantothenate synthase, EC 6.3.2.1
   beta-alanine + ATP(4-) + (R)-pantoate → adenosine 5'-monophosphate(2-) + hydron + (R)-pantothenate + diphosphate(3-)  (cytosol)
   Genes: ADJIJLNK_00128

64. Biotin sulfoxide reductase, EC 1.-.-.-
   biotinate sulfoxide(1-) + hydron + NADPH(4-) → biotinate + H2O + NADP(3-)  (cytosol)
   Genes: ADJIJLNK_03535

65. NADP phosphatase, EC 3.1.3.-, 3.1.3.1, 3.1.3.2
   H2O + NADP(3-) → NAD(1-) + phosphate  (cytosol)

66. Erythrose 4-phosphate dehydrogenase, EC 1.2.1.72
   D-erythrose 4-phosphate(2-) + H2O + NAD(1-) ⇌ 4-O-phosphonato-D-erythronate(3-) + 2 hydron + NADH(2-)  (cytosol)
   Genes: ADJIJLNK_02917 or ADJIJLNK_01782 or ADJIJLNK_01416

67. Erythronate 4-phosphate (4per) dehydrogenase, EC 1.1.1.290
   4-O-phosphonato-D-erythronate(3-) + NAD(1-) ⇌ hydron + NADH(2-) + (R)-3-hydroxy-2-oxo-4-(phosphonatoooxy)butanoate  (cytosol)
   Genes: ADJIJLNK_02321

68. Biotin sulfoxide reductase
   biotinate sulfoxide(1-) + hydron + NADH(2-) → biotinate + H2O + NAD(1-)  (cytosol)
   Genes: ADJIJLNK_03535

69. pyridoxine 5'-phosphate oxidase (anaerboic
   NAD(1-) + pyridoxine 5'-phosphate(2-) → hydron + NADH(2-) + pyridoxal 5'-phosphate(2-)  (cytosol)

70. flavin reductase, EC 1.5.1.30, 1.5.1.41
   hydron + NADPH(4-) + riboflavin → NADP(3-) + 1,5-dihydroriboflavin  (cytosol)
   Genes: ADJIJLNK_03830 or (ADJIJLNK_02754 and ADJIJLNK_02753)

71. dihydrofolate reductase, EC 1.5.1.3
   dihydrofolate(2-) + hydron + NADPH(4-) ⇌ NADP(3-) + (6S)-5,6,7,8-tetrahydrofolate(2-)  (cytosol)
   Genes: ADJIJLNK_01605 or ADJIJLNK_00045

72. 2-dehydropantoate 2-reductase, EC 1.1.1.169
   2-dehydropantoate + hydron + NADPH(4-) → NADP(3-) + (R)-pantoate  (cytosol)
   Genes: ADJIJLNK_00421 or ADJIJLNK_03763

73. flavin reductase (NAD), EC 1.5.1.36, 1.5.1.41
   hydron + NADH(2-) + riboflavin → NAD(1-) + 1,5-dihydroriboflavin  (cytosol)
   Genes: ADJIJLNK_03830

74. 7-cyano-7-deazaguanine reductase, EC 1.7.1.13
   3 hydron + 2 NADPH(4-) + 7-cyano-7-deazaguanine → 2 NADP(3-) + 7-ammoniomethyl-7-deazaguanine  (cytosol)
   Genes: ADJIJLNK_04164

75. 7-deaza-7-carboxyguanine synthase, EC 4.3.99.3
   5,6,7,8-tetrahydropterin-6-carboxylate + hydron → 7-carboxylato-7-deazaguanine + ammonium  (cytosol)

76. 7-cyano-7-carbaguanine synthase, EC 6.3.4.20
   ATP(4-) + 7-carboxylato-7-deazaguanine + ammonium → ADP(3-) + H2O + hydron + phosphate + 7-cyano-7-deazaguanine  (cytosol)
   Genes: ADJIJLNK_00440

77. Dihydromonapterin reductase
   7,8-dihydromonapterin + hydron + NADPH(4-) → NADP(3-) + tetrahydromonapterin  (cytosol)
   Genes: ADJIJLNK_01605

78. 2-succinyl-5-enolpyruvyl-6-hydroxy-3-cyclohexene-1-carboxylate synthase, EC 2.2.1.9
   2-oxoglutarate(2-) + hydron + isochorismate(2-) → (1R,2S,5S,6S)-2-(3-carboxylatopropanoyl)-5-[(1-carboxylatovinyl)oxy]-6-hydroxycyclohex-3-ene-1-carboxylate + CO2  (cytosol)
   Genes: ADJIJLNK_02264

79. 2-succinyl-6-hydroxy-2,4-cyclohexadiene 1-carboxylate synthase, EC 4.2.99.20
   (1R,2S,5S,6S)-2-(3-carboxylatopropanoyl)-5-[(1-carboxylatovinyl)oxy]-6-hydroxycyclohex-3-ene-1-carboxylate → (1R,6R)-2-(3-carboxylatopropanoyl)-6-hydroxycyclohexa-2,4-diene-1-carboxylate + pyruvate  (cytosol)
   Genes: ADJIJLNK_02263

80. O-succinylbenzoate-CoA synthase, EC 4.2.1.113
   (1R,6R)-2-(3-carboxylatopropanoyl)-6-hydroxycyclohexa-2,4-diene-1-carboxylate → H2O + 2-succinatobenzoate  (cytosol)
   Genes: ADJIJLNK_02261

81. 2-Octaprenyl-3-methyl-6-methoxy-1,4-benzoquinol hydroxylase (NADPHl)
   5-methoxy-2-methyl-3-octaprenylhydroquinone + hydron + NADPH(4-) + dioxygen → 3-demethylubiquinol-8 + H2O + NADP(3-)  (cytosol)
   Genes: ADJIJLNK_00656

82. 2-Octaprenylphenol hydroxylase (NADPH)
   2-octaprenylphenol + hydron + NADPH(4-) + dioxygen → 3-(all-trans-octaprenyl)benzene-1,2-diol + H2O + NADP(3-)  (cytosol)
   Genes: ADJIJLNK_02897

83. alanine transaminase
   L-alanine + pyridoxal 5'-phosphate(2-) → pyridoxamine 5'-phosphate(1-) + pyruvate  (cytosol)
   Genes: ADJIJLNK_00918 or ADJIJLNK_02547

84. pyridoxamine 5'-phosphate oxidase, EC 1.4.3.5
   H2O + dioxygen + pyridoxamine 5'-phosphate(1-) → hydrogen peroxide + ammonium + pyridoxal 5'-phosphate(2-)  (cytosol)
   Genes: ADJIJLNK_01639

85. D-alanine transaminase
   D-alanine + pyridoxal 5'-phosphate(2-) → pyridoxamine 5'-phosphate(1-) + pyruvate  (cytosol)
   Genes: ADJIJLNK_02547 or ADJIJLNK_00918

86. hypothetical enyme, EC 3.1.3.74
   H2O + pyridoxamine 5'-phosphate(1-) → phosphate + pyridoxaminium(1+)  (cytosol)

87. Pyridoxal 5-phosphate phosphatase, EC 3.1.3.74
   H2O + pyridoxal 5'-phosphate(2-) → phosphate + pyridoxal  (cytosol)
   Genes: ADJIJLNK_00442 or ADJIJLNK_03814 or ADJIJLNK_00757 or ADJIJLNK_00664

88. O-Phospho-4-hydroxy-L-threonine:2-oxoglutarate aminotransferase, EC 2.6.1.52
   L-glutamate(1-) + (R)-3-hydroxy-2-oxo-4-(phosphonatoooxy)butanoate ⇌ 2-oxoglutarate(2-) + 4-(phosphonatooxy)-L-threonine(2-)  (cytosol)
   Genes: ADJIJLNK_00955

89. pantothenate kinase, EC 2.7.1.33
   ATP(4-) + (R)-pantothenate → (R)-4'-phosphonatopantothenate(3-) + ADP(3-) + hydron  (cytosol)
   Genes: ADJIJLNK_03962

90. Pyridoxine 5-phosphate phosphatase, EC 3.1.3.74
   H2O + pyridoxine 5'-phosphate(2-) → phosphate + pyridoxine  (cytosol)
   Genes: ADJIJLNK_00757

91. pyridoxine kinase, EC 2.7.1.35
   ATP(4-) + pyridoxine → ADP(3-) + hydron + pyridoxine 5'-phosphate(2-)  (cytosol)
   Genes: ADJIJLNK_02420

92. pyridoxine 5'-phosphate oxidase, EC 1.4.3.5
   dioxygen + pyridoxine 5'-phosphate(2-) → hydrogen peroxide + pyridoxal 5'-phosphate(2-)  (cytosol)
   Genes: ADJIJLNK_01639

93. nicotinamidase, EC 3.5.1.19
   H2O + nicotinamide → nicotinate + ammonium  (cytosol)
   Genes: ADJIJLNK_01771

94. nicotinic acid mononucleotide pyrophosphorylase, EC 6.3.4.21
   ATP(4-) + H2O + nicotinate + 5-O-phosphonato-alpha-D-ribofuranosyl diphosphate(5-) → ADP(3-) + nicotinate D-ribonucleotide(2-) + phosphate + diphosphate(3-)  (cytosol)
   Genes: ADJIJLNK_00979

95. thiazole phosphate synthesis
   ATP(4-) + L-cysteine zwitterion + 1-deoxy-D-xylulose 5-phosphate(2-) + L-tyrosine → p-hydroxybenzyl alcohol + 4-methyl-5-(2-phosphonatooxyethyl)thiazole(2-) + L-alanine + adenosine 5'-monophosphate(2-) + CO2 + H2O + hydron + diphosphate(3-)  (cytosol)
   Genes: ADJIJLNK_03087

96. triphosphoribosyl-dephospho-CoA synthase, EC 2.4.2.52
   ATP(4-) + 3'-dephospho-CoA(2-) → 2'-(5-triphosphoribosyl)-3'-dephospho-CoA(6-) + adenine  (cytosol)
   Genes: ADJIJLNK_00607

97. thiamine-phosphate kinase, EC 2.7.4.16
   ATP(4-) + thiamine(1+) monophosphate(2-) → ADP(3-) + thiamine(1+) diphosphate(3-)  (cytosol)
   Genes: ADJIJLNK_00413

98. thiamin pyrophosphatase, EC 3.6.1, 3.6.1.-, 3.6.1.15
   H2O + thiamine(1+) diphosphate(3-) → hydron + phosphate + thiamine(1+) monophosphate(2-)  (cytosol)
   Genes: ADJIJLNK_01179

99. riboflavin synthase, EC 2.5.1.9
   2 6,7-dimethyl-8-(1-D-ribityl)lumazine → 5-amino-6-(D-ribitylamino)uracil + riboflavin  (cytosol)
   Genes: ADJIJLNK_01664

100. hydroxymethylpyrimidine kinase (ATP), EC 2.7.1.49
   4-amino-5-hydroxymethyl-2-methylpyrimidine + ATP(4-) → 4-amino-2-methyl-5-phosphonatooxymethylpyrimidine(2-) + ADP(3-) + hydron  (cytosol)
   Genes: ADJIJLNK_02099 or ADJIJLNK_02420

101. phosphomethylpyrimidine kinase, EC 2.7.4.7
   4-amino-2-methyl-5-phosphonatooxymethylpyrimidine(2-) + ATP(4-) → 4-amino-2-methyl-5-diphosphonatooxymethylpyrimidine(3-) + ADP(3-)  (cytosol)
   Genes: ADJIJLNK_02099

102. 2-Methyl-4-amino-5-hydroxymethylpyrimidine diphosphatase
   4-amino-2-methyl-5-diphosphonatooxymethylpyrimidine(3-) + H2O → 4-amino-2-methyl-5-phosphonatooxymethylpyrimidine(2-) + hydron + phosphate  (cytosol)
   Genes: ADJIJLNK_00442 or ADJIJLNK_01179

103. isochorismate synthase, EC 5.4.4.2
   chorismate(2-) ⇌ isochorismate(2-)  (cytosol)
   Genes: ADJIJLNK_02265

104. isochorismatase, EC 3.3.2.1
   H2O + isochorismate(2-) → 2,3-dihydroxy-2,3-dihydrobenzoate + pyruvate  (cytosol)
   Genes: ADJIJLNK_00588

105. glutamate-1-semialdehyde aminotransferase, EC 5.4.3.8
   (S)-4-amino-5-oxopentanoic acid ⇌ 5-aminolevulinic acid  (cytosol)
   Genes: ADJIJLNK_00149

106. porphobilinogen synthase, EC 4.2.1.24
   2 5-aminolevulinic acid → 2 H2O + hydron + porphobilinogen(1-)  (cytosol)
   Genes: ADJIJLNK_00367

107. hydroxymethylbilane synthase, EC 2.5.1.61, 4.3.1.8
   H2O + 4 porphobilinogen(1-) → preuroporphyrinogen(8-) + 4 ammonium  (cytosol)
   Genes: ADJIJLNK_03794

108. uroporphyrinogen-III synthase, EC 4.2.1.75
   preuroporphyrinogen(8-) → H2O + uroporphyrinogen III(8-)  (cytosol)
   Genes: ADJIJLNK_03793

109. uroporphyrinogen methyltransferase, EC 2.1.1.107
   2 (S)-S-adenosyl-L-methionine + uroporphyrinogen III(8-) → 2 S-adenosyl-L-homocysteine zwitterion + precorrin-2(7-) + hydron  (cytosol)
   Genes: ADJIJLNK_03350

110. 4-amino-4-deoxychorismate synthase, EC 2.6.1.85
   chorismate(2-) + L-glutamine → 4-amino-4-deoxychorismate(1-) + L-glutamate(1-)  (cytosol)
   Genes: ADJIJLNK_01814 and ADJIJLNK_03342

111. 4-aminobenzoate synthase, EC 4.1.3.38
   4-amino-4-deoxychorismate(1-) → 4-aminobenzoate + hydron + pyruvate  (cytosol)
   Genes: ADJIJLNK_01141 or ADJIJLNK_04031

112. dihydropteroate synthase, EC 2.5.1.15
   4-aminobenzoate + (2-amino-4-hydroxy-7,8-dihydropteridin-6-yl)methyl diphosphate(3-) → 7,8-dihydropteroate + diphosphate(3-)  (cytosol)
   Genes: ADJIJLNK_03157

113. dihydrofolate synthase, EC 6.3.2.12, 6.3.2.17
   ATP(4-) + 7,8-dihydropteroate + L-glutamate(1-) → ADP(3-) + dihydrofolate(2-) + hydron + phosphate  (cytosol)
   Genes: ADJIJLNK_02316

114. p-aminobenzoyl-glutamate hydrolase
   N-(4-aminobenzoyl)-L-glutamate + H2O ⇌ 4-aminobenzoate + L-glutamate(1-)  (cytosol)
   Genes: ADJIJLNK_01365 and ADJIJLNK_01366

115. gamma-glutamylcysteine synthetase, EC 6.3.2.2
   ATP(4-) + L-cysteine zwitterion + L-glutamate(1-) → ADP(3-) + L-gamma-glutamyl-L-cysteinate(1-) + hydron + phosphate  (cytosol)
   Genes: ADJIJLNK_02676

116. glutathione synthetase, EC 6.3.2.3
   ATP(4-) + L-gamma-glutamyl-L-cysteinate(1-) + glycine → ADP(3-) + glutathionate(1-) + hydron + phosphate  (cytosol)
   Genes: ADJIJLNK_02934

117. nicotinamide-nucleotide amidase, EC 3.5.1.42
   H2O + NMN(-) → ammonium + nicotinate D-ribonucleotide(2-)  (cytosol)
   Genes: ADJIJLNK_02689

118. NAD synthase (nh3), EC 6.3.1.5, 6.3.5.1
   ATP(4-) + deamido-NAD(2-) + ammonium → adenosine 5'-monophosphate(2-) + hydron + NAD(1-) + diphosphate(3-)  (cytosol)
   Genes: ADJIJLNK_01743

119. 1-Deoxy-D-xylulose kinase, EC 2.7.1
   ATP(4-) + 1-deoxy-D-xylulose → ADP(3-) + 1-deoxy-D-xylulose 5-phosphate(2-) + hydron  (cytosol)
   Genes: ADJIJLNK_03550

120. 3-methyl-2-oxobutanoate hydroxymethyltransferase, EC 2.1.2.11
   3-methyl-2-oxobutanoate + H2O + (6R)-5,10-methylenetetrahydrofolate(2-) → 2-dehydropantoate + (6S)-5,6,7,8-tetrahydrofolate(2-)  (cytosol)
   Genes: ADJIJLNK_00129

121. thiamine kinase, EC 2.7.1.89
   ATP(4-) + thiamine(1+) → ADP(3-) + hydron + thiamine(1+) monophosphate(2-)  (cytosol)
   Genes: ADJIJLNK_01151

122. Chorismate pyruvate lyase, EC 4.1.3.40
   chorismate(2-) → 4-hydroxybenzoate + pyruvate  (cytosol)
   Genes: ADJIJLNK_04031 or ADJIJLNK_01141

123. L-aspartate oxidase
   L-aspartate(1-) + ubiquinone-8 → hydron + iminoaspartate + ubiquinol-8  (cytosol)
   Genes: ADJIJLNK_02570

124. quinolinate synthase, EC 2.5.1.72
   glycerone phosphate(2-) + iminoaspartate → 2 H2O + phosphate + quinolinate(2-)  (cytosol)
   Genes: ADJIJLNK_00741

125. L-aspartate oxidase, EC 1.5.99
   L-aspartate(1-) + fumarate(2-) → hydron + iminoaspartate + succinate(2-)  (cytosol)
   Genes: ADJIJLNK_02570

126. L-aspartate oxidase
   L-aspartate(1-) + menaquinone-8 → hydron + iminoaspartate + menaquinol-8  (cytosol)
   Genes: ADJIJLNK_02570

127. L-aspartate oxidase, EC 1.4.3.16
   L-aspartate(1-) + dioxygen → hydrogen peroxide + hydron + iminoaspartate  (cytosol)
   Genes: ADJIJLNK_02570

128. 2,3-dihydroxybenzoylserine hydrolase
   N-(2,3-dihydroxybenzoyl)-L-serinate + H2O → 2,3-dihydroxybenzoate + L-serine  (cytosol)

129. NMN nucleosidase, EC 3.2.2.14
   H2O + NMN(-) → hydron + nicotinamide + D-ribofuranose 5-phosphate(2-)  (cytosol)

130. adenosylmethionine-8-amino-7-oxononanoate transaminase, EC 2.6.1.62
   (8S)-8-amino-7-oxononanoic acid zwitterion + (S)-S-adenosyl-L-methionine ⇌ S-adenosyl-4-methylthio-2-oxobutanoate + (7R,8S)-7,8-diammoniononanoate  (cytosol)
   Genes: ADJIJLNK_00822

131. dethiobiotin synthase, EC 6.3.3.3
   ATP(4-) + CO2 + (7R,8S)-7,8-diammoniononanoate → ADP(3-) + (4R,5S)-dethiobiotin(1-) + 3 hydron + phosphate  (cytosol)
   Genes: ADJIJLNK_00826

132. glutathione hydralase (periplasmic), EC 3.4.19, 3.4.19.13
   glutathionate(1-) + H2O → L-cysteinylglycine zwitterion + L-glutamate(1-)  (periplasm)
   Genes: ADJIJLNK_03427

133. Malonyl-CoA methyltransferase
   (S)-S-adenosyl-L-methionine + malonyl-CoA(5-) → S-adenosyl-L-homocysteine zwitterion + malonyl-CoA methyl ester(4-)  (cytosol)
   Genes: ADJIJLNK_00825

134. tyrosine lyase, EC 4.1.99.19
   (S)-S-adenosyl-L-methionine + NADPH(4-) + L-tyrosine → p-cresol + 5'-deoxyadenosine + dehydroglycinate + hydron + L-methionine + NADP(3-)  (cytosol)
   Genes: ADJIJLNK_03978

135. carboxy-S-adenosyl-L-methionine synthase
   (S)-S-adenosyl-L-methionine + prephenate(2-) → S-adenosyl-S-carboxymethyl-L-homocysteine dizwitterion + H2O + keto-phenylpyruvate  (cytosol)
   Genes: ADJIJLNK_01873

136. 4-Hydroxy-L-threonine kinase, EC 2.7.1
   4-hydroxy-L-threonine + ATP(4-) → ADP(3-) + hydron + 4-(phosphonatooxy)-L-threonine(2-)  (cytosol)
   Genes: ADJIJLNK_00002

137. GTP cyclohydrolase II (25drapp), EC 3.5.4.25
   GTP(4-) + 3 H2O → 2,5-diamino-6-(1-D-ribosylamino)pyrimidin-4(3H)-one 5'-phosphate(2-) + formate + 2 hydron + diphosphate(3-)  (cytosol)
   Genes: ADJIJLNK_01304

138. GTP diphosphokinase, EC 2.7.6.5
   ATP(4-) + GTP(4-) → adenosine 5'-monophosphate(2-) + guanosine 3'-diphosphate 5'-triphosphate(7-) + hydron  (cytosol)
   Genes: ADJIJLNK_02774

139. guanosine 3'-diphosphate 5'-triphosphate 3'-diphosphatase, EC 3.1.7.2
   guanosine 3'-diphosphate 5'-triphosphate(7-) + H2O → GTP(4-) + diphosphate(3-)  (cytosol)
   Genes: ADJIJLNK_03639

140. GTP cyclohydrolase I, EC 3.5.4.16
   GTP(4-) + H2O → 7,8-dihydroneopterin 3'-triphosphate(4-) + formate + hydron  (cytosol)
   Genes: ADJIJLNK_02150

141. Dihydroneopterin triphosphate pyrophosphatase, EC 3.6.1.67
   7,8-dihydroneopterin 3'-triphosphate(4-) + H2O → 7,8-dihydroneopterin 3'-phosphate(2-) + hydron + diphosphate(3-)  (cytosol)
   Genes: ADJIJLNK_01868 or ADJIJLNK_00096

142. dihydroneopterin triphosphate 2'-epimerase, EC 5.1.99.
   7,8-dihydroneopterin 3'-triphosphate(4-) ⇌ 7,8-dihydromonapterin 3-triphosphate(4-)  (cytosol)
   Genes: ADJIJLNK_02304

143. 6-carboxy-5,6,7,8-tetrahydropterin synthase, EC 4.1.2.50
   7,8-dihydroneopterin 3'-triphosphate(4-) + H2O → acetaldehyde + 5,6,7,8-tetrahydropterin-6-carboxylate + hydron + triphosphate(4-)  (cytosol)
   Genes: ADJIJLNK_02755

144. guanosine-3',5'-bis(diphosphate) 3'-diphosphatase, EC 3.1.7.2
   H2O + guanosine 3',5'-bis(diphosphate)(6-) → GDP(3-) + diphosphate(3-)  (cytosol)
   Genes: ADJIJLNK_03639

145. GDP diphosphokinase, EC 2.7.6.5
   ATP(4-) + GDP(3-) → adenosine 5'-monophosphate(2-) + hydron + guanosine 3',5'-bis(diphosphate)(6-)  (cytosol)
   Genes: ADJIJLNK_02774 or ADJIJLNK_03639